One subsystem of AGORA2 Escherichia coli KTE25, a genome-scale metabolic model of Escherichia coli KTE25, version 2.01: 20 reactions and 30 genes.

reaction | equation | compartment | EC | gene rule | PMID
L-aspartate oxidase | L-aspartate + H2O + O2 → Hydrogen peroxide + Ammonium + Oxaloacetate | cytosol | 1.4.3.16 | WP_001094476.1 or WEI_RS06505 | -
L-aspartate oxidase | L-aspartate + Fumarate → H+ + Iminoaspartate + Succinate | cytosol | 1.4.3.16 | - | -
quinolinate synthase | Dihydroxyacetone phosphate + Iminoaspartate → 2 H2O + phosphate + quinolinate(2-) | cytosol | 4.1.99.- | 1169344.3.1556.peg | -
Nicotinate-Nucleotide Diphosphorylase (Carboxylating) | 2 H+ + 5-Phospho-alpha-D-ribose 1-diphosphate + quinolinate(2-) → CO2 + Nicotinate D-ribonucleotide + Diphosphate | cytosol | 2.4.2.19 | 1169344.3.867.peg | -
Nicotinate-Nucleotide Adenylyltransferase | ATP + H+ + Nicotinate D-ribonucleotide → Deamino-NAD+ + Diphosphate | cytosol | 2.7.7.1, 2.7.7.18 | 1169344.3.1462_4.peg | -
NAD synthase (nh3) | ATP + Deamino-NAD+ + Ammonium → AMP + H+ + NAD+ + Diphosphate | cytosol | 6.3.1.5, 6.3.5.1 | 1169344.3.2492.peg | -
NAD Synthase (Glutamine-Hydrolysing) | ATP + Deamino-NAD+ + L-glutamine + H2O → AMP + L-glutamate + H+ + NAD+ + Diphosphate | cytosol | 6.3.5.1 | WP_001525402.1 | -
Nicotinate-nucleotide dimethylbenzimidazole phosphoribosyltransferase | 5,6-Dimethylbenzimidazole + Nicotinate D-ribonucleotide → N1-(5-Phospho-alpha-D-ribosyl)-5,6-dimethylbenzimidazole + H+ + Nicotinate | cytosol | 2.4.2.21 | WP_001524954.1 or WEI_RS09970 | -
NAPRTase | H+ + Nicotinate + 5-Phospho-alpha-D-ribose 1-diphosphate → Nicotinate D-ribonucleotide + Diphosphate | cytosol | 2.4.2.11 | WP_001298298.1 or WEI_RS14925 | -
Nicotinate D-Ribonucleotide Phosphohydrolase | H2O + Nicotinate D-ribonucleotide → Nicotinate D-ribonucleoside + phosphate | cytosol | 3.1.3.-, 3.1.3.5 | WEI_RS17170 or WEI_RS22110 | -
nucleotide phosphatase | H+ + Nicotinate + alpha-D-Ribose 1-phosphate ⇌ Nicotinate D-ribonucleoside + phosphate | cytosol | 2.4.2.1 | WEI_RS19775 or (WP_000283878.1 or WP_000224879.1) | -
L-aspartate oxidase | L-aspartate + O2 → Hydrogen peroxide + H+ + Iminoaspartate | cytosol | 1.4.3.16 | 1169344.3.3498.peg | -
NAD Kinase | ATP + NAD+ → ADP + H+ + NADP+ | cytosol | 2.7.1.23 | WEI_RS06315 | -
NAD kinase (dTTP) | dTTP + NAD+ → dTDP + H+ + NADP+ | cytosol | 2.7.1.23 | WEI_RS06315 | -
NADP phosphatase | H2O + NADP+ → NAD+ + phosphate | cytosol | 3.1.3.-, 3.1.3.1, 3.1.3.2 | WP_001524854.1 | -
nicotinamide-nucleotide adenylyltransferase | ATP + H+ + NMN → NAD+ + Diphosphate | cytosol | 2.7.7.1, 2.7.7.18 | (WEI_RS19745 or WEI_RS21485) or WP_001523669.1 or WEI_RS16265 | -
NMN phosphatase | ADP + H+ + NMN → ATP + N-Ribosylnicotinamide | cytosol | 3.1.3.2 | (WEI_RS21485 or WEI_RS19745) or WEI_RS19565 | -
Purine-Nucleoside Phosphorylase | phosphate + N-Ribosylnicotinamide ⇌ H+ + Nicotinamide + alpha-D-Ribose 1-phosphate | cytosol | 2.4.2.-, 2.4.2.1 | WEI_RS19775 or (WP_000224879.1 or WP_000283878.1) | -
nicotinamidase | H2O + Nicotinamide → Nicotinate + Ammonium | cytosol | 3.5.1.19 | WEI_RS11245 | -
NAD(P) transhydrogenase (B-specific) | NAD+ + NADPH ⇌ NADH + NADP+ | cytosol | 1.6.1.1 | (WP_001120810.1 or WEI_RS22000) or WEI_RS12050 or (WP_000014031.1 or WEI_RS12055) | -

Genes: WP_001094476.1, WEI_RS06505, 1169344.3.3498.peg, WEI_RS06315, WP_001524854.1, 1169344.3.2492.peg, WP_001525402.1, WP_001298298.1, WEI_RS14925, WEI_RS19745, WEI_RS21485, WP_001523669.1, WEI_RS16265, WEI_RS19565, WEI_RS11245, 1169344.3.1462_4.peg, WP_001524954.1, WEI_RS09970, 1169344.3.867.peg, WEI_RS19775, WP_000283878.1, WP_000224879.1, WEI_RS17170, WEI_RS22110, 1169344.3.1556.peg, WP_001120810.1, WEI_RS22000, WEI_RS12050, WP_000014031.1, WEI_RS12055

Subsystem: NAD metabolism